1295140.4 (emmamglass/Bacterial_Pathogens_GENRE_Database): Pentose phosphate pathway
Organism: Haemophilus influenzae CGSHiCZ412602
15 reactions and 20 genes.
The model file names no subsystems; reactions are grouped by the subsystem or pathway that their identifiers have in BiGG, VMH, KEGG or MetaCyc, so a group may be only a fragment of its pathway.
Gene identifiers with a prefix, such as pvg:CRN77_11395, appear to be sequence matches in KEGG and can belong to other species.

1. Ribokinase, EC 2.7.1.15
   D-Ribose + ATP <=> ribose-5-phosphate + ADP + H+  (cytosol)
   Genes: pvg:CRN77_11395 or eclo:ENC_28190 or hia:H733_0387 or mbj:KQ51_01759

2. 5-phosphoribose isomerase, EC 5.3.1.6
   ribose-5-phosphate <=> D-Ribulose5-phosphate  (cytosol)
   Genes: pcay:FRD00_24375 or hia:H733_0356

3. Erythrose-4-Phosphate Epimerase, EC 5.1.3.1
   D-Ribulose5-phosphate <=> D-Xylulose5-phosphate  (cytosol)
   Genes: hia:H733_1681 or hia:H733_0450

4. Transketolase, EC 2.2.1.1
   alpha-D-Ribose 5-phosphate + D-Xylulose5-phosphate <=> Glyceraldehyde3-phosphate + Sedoheptulose7-phosphate  (cytosol)
   Genes: hia:H733_1418

5. 2-Deoxy-D-Ribose-5-Phosphate Acetaldehyde-Lyase (D-Glyceraldehyde-3-Phosphate-Forming), EC 4.1.2.4
   deoxyribose-5-phosphate <=> Acetaldehyde + Glyceraldehyde3-phosphate  (cytosol)
   Genes: tid:Thein_0176 or hia:H733_1339

6. 2-Dehydro-3-Deoxy-D-Gluconate-6-Phosphate D-Glyceraldehyde-3-Phosphate-Lyase, EC 4.1.2.-, 4.1.2.14
   2-Keto-3-deoxy-6-phosphogluconate <=> Pyruvate + Glyceraldehyde3-phosphate  (cytosol)
   Genes: hia:H733_0689

7. D-Fructose 6-phosphate:D-glyceraldehyde-3-phosphate glycolaldehyde transferase, EC 2.2.1.1
   D-Xylulose5-phosphate + D-Erythrose4-phosphate <=> Glyceraldehyde3-phosphate + 6-O-phosphonato-beta-D-fructofuranose  (cytosol)
   Genes: hia:H733_1418

8. Transaldolase, EC 2.2.1.2
   Glyceraldehyde3-phosphate + Sedoheptulose7-phosphate <=> D-fructose-6-phosphate + D-Erythrose4-phosphate  (cytosol)
   Genes: hia:H733_1329

9. Phosphogluconate Dehydrogenase (Decarboxylating), EC 1.1.1.351, 1.1.1.44
   6-Phospho-D-gluconate + NADP <=> NADPH + CO2 + D-Ribulose5-phosphate  (cytosol)
   Genes: mkr:MKOR_00050 or hia:H733_0438

10. 5-phosphoribose pyrophosphorylase, EC 2.7.6.1
   ATP + ribose-5-phosphate <=> AMP + H+ + PRPP  (cytosol)
   Genes: hia:H733_1197

11. Deoxyribokinase, EC 2.7.1.15
   deoxyribose-5-phosphate + ADP + H+ <=> Thyminose + ATP  (cytosol)
   Genes: pvg:CRN77_11395 or eclo:ENC_28190 or hia:H733_0387 or mbj:KQ51_01759

12. 6-phosphoglucose dehydrogenase, EC 1.1.1.49
   beta-D-Glucose 6-phosphate + NADP <=> 6-phospho-D-glucono-1-5-lactone + NADPH + H+  (cytosol)
   Genes: hia:H733_0442

13. 6-Phosphogluconolactonase, EC 3.1.1.31
   H2O + 6-phospho-D-glucono-1-5-lactone <=> H+ + 6-Phospho-D-gluconate  (cytosol)
   Genes: hia:H733_0441

14. ATP:(R)-glycerate 2-phosphotransferase, EC 2.7.1.-, 2.7.1.165, 2.7.1.31
   ATP + Glycerate <=> ADP + H+ + 2-Phospho-D-glycerate  (cytosol)
   Genes: hia:H733_0644

15. Phosphoglucomutase, EC 5.4.2.2, 5.4.2.7
   Ribose 1-phosphate <=> alpha-D-Ribose 5-phosphate  (cytosol)
   Genes: salx:SALLE_v1c03860